Valine, leucine and isoleucine degradation in Natronomonas pharaonis (strain ATCC 35678 / DSM 2160)
Subsystem of Path2Models BMID000000141430, a genome-scale metabolic model of Natronomonas pharaonis (strain ATCC 35678 / DSM 2160). It holds 19 reactions and 42 genes.
The model assigns no subsystems; reactions are grouped by the KEGG pathway of their KEGG reaction, so a group may be only a fragment of its pathway. Arrows are two-way because the pipeline did not curate directions.

reaction | equation | compartment | EC | gene rule | PMID
acetyl-CoA:acetoacetyl-CoA C-acetyltransferase (thioester-hydrolysing, carboxymethyl-forming) | H(+) + CoA + (3S)-3-hydroxy-3-methylglutaryl-CoA(5-) <-> acetoacetyl-CoA(4-) + H2O + acetyl-CoA(4-) | intracellular | 2.3.3.10, 4.1.3.5 | NP_RS06425 or hmgB | -
succinyl-CoA:acetoacetate CoA-transferase | acetoacetate + succinyl-CoA(5-) <-> acetoacetyl-CoA(4-) + succinate(2-) | intracellular | 2.8.3.5 | NP_RS13305 or NP_RS13310 | -
acetyl-CoA:propanoyl-CoA 2-C-acetyltransferase | CoA + 2-methylacetoacetyl-CoA(4-) <-> acetyl-CoA(4-) + propionyl-CoA(4-) | intracellular | 2.3.1.16, 2.3.1.9 | NP_RS05465 or NP_RS05575 or NP_RS06420 or NP_RS06435 or NP_RS08455 or NP_RS08500 or NP_RS09020 or NP_RS11310 | -
(R)-Methylmalonyl-CoA CoA-carbonylmutase | succinyl-CoA(5-) <-> (R)-methylmalonyl-CoA(5-) | intracellular | 5.4.99.2 | NP_RS03070 or NP_RS05725 or NP_RS06690 | -
Methylmalonyl-CoA epimerase | (R)-methylmalonyl-CoA(5-) <-> (S)-methylmalonyl-CoA(5-) | intracellular | 5.1.99.1 | mce | -
2-methylpropanoyl-CoA:(acceptor) 2,3-oxidoreductase | AH2 + methacrylyl-CoA <-> isobutyryl-CoA + an oxidized electron acceptor | intracellular | 1.3.8.1, 1.3.8.7, 1.3.99.-, 1.3.99.12 | NP_RS03985 or NP_RS04365 or NP_RS04645 or NP_RS06475 or NP_RS07255 or NP_RS07425 or NP_RS08555 or NP_RS10015 or NP_RS10430 or NP_RS10530 or NP_RS13615 | -
(S)-2-methylbutanoyl-CoA:acceptor 2,3-oxidoreductase | AH2 + 2-methylbut-2-enoyl-CoA <-> 2-methylbutanoyl-CoA + an oxidized electron acceptor | intracellular | 1.3.8.1, 1.3.8.7, 1.3.99.12, 1.3.99.2, 1.3.99.3 | NP_RS03985 or NP_RS04365 or NP_RS04645 or NP_RS06475 or NP_RS07255 or NP_RS07425 or NP_RS08555 or NP_RS10015 or NP_RS10430 or NP_RS10530 or NP_RS13615 | -
(S)-2-methylbutanoyl-CoA:enzyme N6-(dihydrolipoyl)lysine S-(2-methylbutanoyl)transferase | dihydrolipoylprotein + 2-methylbutanoyl-CoA <-> CoA + [Dihydrolipoyllysine-residue (2-methylpropanoyl)transferase] S-(2-methylbutanoyl)dihydrolipoyllysine | intracellular | 2.3.1.168 | lpdA | -
R07604 | H(+) + [Dihydrolipoyllysine-residue (2-methylpropanoyl)transferase] S-(2-methylbutanoyl)dihydrolipoyllysine + Thiamine diphosphate <-> 2-Methyl-1-hydroxybutyl-TPP + Enzyme N6-(lipoyl)lysine | intracellular | 1.2.4.4 | lpdA | -
R07603 | 2 H(+) + (S)-3-methyl-2-oxovalerate + Thiamine diphosphate <-> CO(2) + 2-Methyl-1-hydroxybutyl-TPP | intracellular | 1.2.4.4 | lpdA | -
enzyme N6-(dihydrolipoyl)lysine:NAD+ oxidoreductase | H(+) + NADH(2-) + Enzyme N6-(lipoyl)lysine <-> dihydrolipoylprotein + NAD(+) | intracellular | 1.8.1.4 | lpdA or NP_RS03085 or NP_RS03090 or NP_RS07445 or NP_RS10000 or NP_RS10005 or NP_RS01420 or NP_RS01425 or pdhA or NP_RS06270 | -
(S)-Methylmalonate semialdehyde:NAD+ oxidoreductase | H2O + NAD(+) + (S)-methylmalonate semialdehyde <-> 2 H(+) + NADH(2-) + methylmalonate(2-) | intracellular | 1.2.1.3 | NP_RS07465 | -
L-leucine:NAD+ oxidoreductase (deaminating) | H(+) + NADH(2-) + NH4(+) + 4-methyl-2-oxopentanoate <-> L-leucine zwitterion + H2O + NAD(+) | intracellular | 1.4.1.9 | NP_RS02005 or NP_RS12400 | -
L-Leucine:2-oxoglutarate aminotransferase | 4-methyl-2-oxopentanoate + L-glutamate <-> L-leucine zwitterion + 2-oxoglutarate | intracellular | 2.6.1.42, 2.6.1.6, 2.6.1.67 | NP_RS02005 or NP_RS12400 or MetaCyc_GJX0_410_MONOMER or MetaCyc_GJX0_2553_MONOMER | -
L-Valine:2-oxoglutarate aminotransferase | 3-methyl-2-oxobutanoate + L-glutamate <-> L-valine zwitterion + 2-oxoglutarate | intracellular | 2.6.1.42, 2.6.1.6 | NP_RS02005 or NP_RS12400 or MetaCyc_GJX0_410_MONOMER or MetaCyc_GJX0_2553_MONOMER | -
L-Isoleucine:2-oxoglutarate aminotransferase | 2-oxoglutarate + L-isoleucine zwitterion <-> (S)-3-methyl-2-oxovalerate + L-glutamate | intracellular | 2.6.1.42, 2.6.1.67 | NP_RS02005 or NP_RS12400 or MetaCyc_GJX0_410_MONOMER or MetaCyc_GJX0_2553_MONOMER | -
L-Isoleucine:oxygen oxidoreductase (deaminating) | H2O + L-isoleucine zwitterion + dioxygen <-> NH4(+) + hydrogen peroxide + (S)-3-methyl-2-oxovalerate | intracellular | 1.4.3.2 | NP_RS02005 or NP_RS12400 | -
L-Valine:NAD+ oxidoreductase(deaminating) | H(+) + NADH(2-) + NH4(+) + 3-methyl-2-oxobutanoate <-> L-valine zwitterion + H2O + NAD(+) | intracellular | 1.4.1.23, 1.4.1.9 | NP_RS02005 or NP_RS12400 | -
3-methylbutanoyl-CoA:(acceptor) 2,3-oxidoreductase | H(+) + isovaleryl-CoA + FAD <-> H(+) + FADH2 + 3-methylbut-2-enoyl-CoA | intracellular | 1.3.8.4, 1.3.8.7, 1.3.99.10, 1.3.99.3 | NP_RS03985 or NP_RS04365 or NP_RS04645 or NP_RS06475 or NP_RS07255 or NP_RS07425 or NP_RS08555 or NP_RS10015 or NP_RS10430 or NP_RS10530 or NP_RS13615 | -

Genes: lpdA, NP_RS03085, NP_RS03090, NP_RS07445, NP_RS10000, NP_RS10005, NP_RS01420, NP_RS01425, pdhA, NP_RS06270, NP_RS06425, hmgB, NP_RS13305, NP_RS13310, NP_RS02005, NP_RS12400, MetaCyc_GJX0_410_MONOMER, MetaCyc_GJX0_2553_MONOMER, NP_RS05465, NP_RS05575, NP_RS06420, NP_RS06435, NP_RS08455, NP_RS08500, NP_RS09020, NP_RS11310, NP_RS03070, NP_RS05725, NP_RS06690, mce, NP_RS07465, NP_RS03985, NP_RS04365, NP_RS04645, NP_RS06475, NP_RS07255, NP_RS07425, NP_RS08555, NP_RS10015, NP_RS10430, NP_RS10530, NP_RS13615